Purine metabolism in Succinatimonas hippei YIT 12066
Subsystem of 762983.3 (emmamglass/ProbioticsAndWomensHealth), a genome-scale metabolic model of Succinatimonas hippei YIT 12066. It holds 59 reactions and 66 genes.
The model file names no subsystems; reactions are grouped by the subsystem or pathway that their identifiers have in BiGG, VMH, KEGG or MetaCyc, so a group may be only a fragment of its pathway.
The model names genes by KEGG entries, such as mana:MAMMFC1_02834. These are probably homologs, not this organism's own genes.

1. 3.6.4.9-RXN (rxn38233_c), EC 3.6.1.15, 3.6.1.3, 3.6.1.5
   H2O + ATP -> ADP + Phosphate + H+  (cytosol)
   Genes: mana:MAMMFC1_02834 or gmo:NCTC11323_01506 or gms:SOIL9_02260 or cfm:BJL90_02685 or rim:ROI_41340 or spae:E2C16_07125 or pow:IJ21_34980

2. Atp:Damp Phosphotransferase (rxn32473_c), EC 2.7.4.11, 2.7.4.3
   dAMP + ATP + H+ <-> dADP + ADP  (cytosol)
   Genes: acav:VI35_08620

3. dATP:pyruvate 2-O-phosphotransferase (rxn35439_c), EC 2.7.1.40
   Phosphoenolpyruvate + H+ + dADP <-> dATP + Pyruvate  (cytosol)
   Genes: amed:B224_3339 or tau:Tola_0603

4. GTP:pyruvate 2-O-phosphotransferase (rxn35442_c), EC 2.7.1.40
   GDP + Phosphoenolpyruvate + H+ <-> Pyruvate + GTP  (cytosol)
   Genes: amed:B224_3339 or tau:Tola_0603

5. dATP:pyruvate O2-phosphotransferase (rxn35430_c), EC 2.7.1.40
   dGDP + Phosphoenolpyruvate + H+ <-> dGTP + Pyruvate  (cytosol)
   Genes: amed:B224_3339 or tau:Tola_0603

6. 2'-Deoxyguanosine 5'-triphosphate diphosphohydrolase (rxn32974_c), EC 3.6.1.-, 3.6.1.19
   H2O + dGTP -> dGMP + PPi + 2 H+  (cytosol)
   Genes: orb:IPMB12_09280

7. Dgmp Phosphotransferase (rxn32939_c), EC 2.7.4.12, 2.7.4.8
   ATP + H+ + dGMP <-> ADP + dGDP  (cytosol)
   Genes: vna:PN96_12560

8. 2'-Deoxyguanosine 5'-diphosphate:oxidized-thioredoxin (rxn30429_c), EC 1.17.4.1
   GDP + trdrd <-> H2O + dGDP + trdox  (cytosol)
   Genes: saf:SULAZ_0115 or bbay:A4V04_04070 or sutk:FG381_01625

9. 2'-Deoxyadenosine 5'-diphosphate:oxidized-thioredoxin (rxn30428_c), EC 1.17.4.1
   ADP + trdrd <-> H2O + dADP + trdox  (cytosol)
   Genes: saf:SULAZ_0115 or bbay:A4V04_04070 or sutk:FG381_01625

10. 2'-Deoxyguanosine 5'-monophosphate phosphohydrolase (rxn32378_c), EC 3.1.3.5
   H2O + dGMP -> Deoxyguanosine + Phosphate  (cytosol)
   Genes: cso:CLS_31860

11. Adenylokinase (rxn27685_c), EC 2.7.4.3
   ATP + AMP + H+ <-> 2 ADP  (cytosol)
   Genes: acav:VI35_08620

12. Sulfate Adenylyltransferase (rxn33490_c), EC 2.7.7.4
   APS + PPi -> Sulfate + ATP  (cytosol)
   Genes: gao:A2G06_08380 or goh:B932_1238 or art:Arth_3122 or xne:XNC1_3855 or rpe:RPE_1761 or nja:NSJP_1464

13. 5-carboxyamino-1-(5-phospho-D-ribosyl)imidazole carboxymutase (rxn05115_c), EC 5.4.99.18
   5'-Phosphoribosyl-4-carboxy-5-aminoimidazole -> 5-phosphoribosyl-5-carboxyaminoimidazole + H+  (cytosol)
   Genes: asa:ASA_4135 or plim:PHILAsVB114_01665

14. Adenylate Cyclase, Nucleus (rxn35429_c), EC 4.6.1.1
   ATP -> cAMP + PPi + H+  (cytosol)
   Genes: rbm:TEF_07415 or len:LEP3755_10520 or cfus:CYFUS_009716 or oac:Oscil6304_5106 or mets:DK389_24730 or arp:NIES39_E02730 or tau:Tola_3126

15. Adenosine 3',5'-Phosphate 5'-Nucleotidohydrolase, Nucleus (rxn35432_c), EC 3.1.4.17, 3.1.4.53
   H2O + cAMP -> AMP + H+  (cytosol)
   Genes: nid:NPIRD3C_2038 or tah:SU86_008830 or ccoh:SAMEA4530647_0482 or vni:VIBNI_A0199

16. Guanylate Cyclase, Nucleus (rxn35443_c), EC 4.6.1.1, 4.6.1.2
   GTP -> cGMP + PPi + H+  (cytosol)
   Genes: rbm:TEF_07415 or len:LEP3755_10520 or cfus:CYFUS_009716 or oac:Oscil6304_5106 or mets:DK389_24730 or arp:NIES39_E02730 or tau:Tola_3126

17. Adenylylsulfate Kinase (rxn27688_c), EC 2.7.1.25
   ATP + APS <-> 3-phosphoadenylylsulfate + ADP + H+  (cytosol)
   Genes: goh:B932_1238 or rpe:RPE_1761 or nja:NSJP_1464

18. 2'-Deoxyinosine-5'-triphosphate pyrophosphohydrolase (rxn02518_c), EC 3.6.1.-, 3.6.1.19
   dITP + H2O -> dIMP + PPi + 2 H+  (cytosol)
   Genes: orb:IPMB12_09280

19. XTP pyrophosphohydrolase (rxn01962_c), EC 3.6.1.-, 3.6.1.19, 3.6.1.66
   XTP + H2O -> XMP + PPi + 2 H+  (cytosol)
   Genes: orb:IPMB12_09280

20. Gmp Synthetase (rxn27919_c), EC 6.3.4.1, 6.3.5.2
   ATP + NH3 + XMP -> PPi + AMP + 3 H+ + GMP  (cytosol)
   Genes: chv:CHELV3228_0390 or lbq:CKQ53_17670

21. Guanylate Kinase (rxn32176_c), EC 2.7.4.8
   ATP + H+ + GMP <-> ADP + GDP  (cytosol)
   Genes: vna:PN96_12560

22. 5'-AMP nucleotidase (rxn30908_c), EC 3.1.3.5
   H2O + GMP <-> Phosphate + Guanosine  (cytosol)
   Genes: cso:CLS_31860

23. Guanosine ribohydrolase (rxn15229_c), EC 3.2.2.1
   Guanosine + H2O <-> Guanine + beta-D-Ribofuranose  (cytosol)
   Genes: cen:LH86_04505 or erwi:GN242_00810

24. Diphosphate 5-Phospho-Alpha-D-Ribosyltransferase (rxn32386_c), EC 2.4.2.22, 2.4.2.7, 2.4.2.8
   PRPP + Guanine -> PPi + H+ + GMP  (cytosol)
   Genes: bsa:Bacsa_2045 or syf:Synpcc7942_2454 or ema:C1192_10275 or dfi:AXF13_05495

25. Inosinase (rxn37600_c), EC 3.2.2.1, 3.2.2.2
   Inosine + H2O <-> HYXN + beta-D-Ribofuranose  (cytosol)
   Genes: cen:LH86_04505 or erwi:GN242_00810

26. Hypoxanthine Phosphoribosyltransferase (rxn32969_c), EC 2.4.2.8
   PRPP + HYXN -> PPi + H+ + IMP  (cytosol)
   Genes: dfi:AXF13_05495

27. ADENYLOSUCCINATE-SYNTHASE-RXN (rxn27686_c), EC 6.3.4.4
   GTP + L-Aspartate + IMP -> Adenylosuccinate + Phosphate + GDP + 2 H+  (cytosol)
   Genes: zdf:AN401_03640

28. 6-N-(1,2-dicarboxyethyl)AMP AMP-lyase (rxn27708_c), EC 4.3.2.2
   Adenylosuccinate <-> AMP + Fumarate  (cytosol)
   Genes: vsh:BSZ05_11935

29. 6-N-(1,2-Dicarboxyethyl)Amp Amp-Lyase (rxn35698_c), EC 4.3.2.2
   SAICAR <-> Fumarate + AICAR  (cytosol)
   Genes: vsh:BSZ05_11935

30. 10-Formyltetrahydrofolate:5'-phosphoribosyl-5-amino-4- (rxn27692_c), EC 2.1.2.3
   10-Formyltetrahydrofolate + AICAR <-> FAICAR + Tetrahydrofolate  (cytosol)
   Genes: vsh:BSZ05_07295

31. Phosphoribosylglycinamide Formyltransferase (rxn32750_c), EC 2.1.2.2
   10-Formyltetrahydrofolate + GAR <-> H+ + Tetrahydrofolate + N-Formyl-GAR  (cytosol)
   Genes: saz:Sama_2807

32. Phosphoribosylformylglycinamidine Synthase (rxn32174_c), EC 6.3.5.3
   L-Glutamine + N-Formyl-GAR + H2O + ATP -> 5'-Phosphoribosylformylglycinamidine + ADP + Phosphate + L-Glutamate + H+  (cytosol)
   Genes: tau:Tola_0632

33. Phosphoribosylformylglycinamidine Cyclo-Ligase (rxn32851_c), EC 6.3.3.1
   ATP + 5'-Phosphoribosylformylglycinamidine <-> AIR + ADP + Phosphate + H+  (cytosol)
   Genes: asr:WL1483_2251

34. IMP 1,2-hydrolase (decyclizing) (rxn30710_c), EC 2.1.2.3, 3.5.4.10
   FAICAR -> H2O + IMP  (cytosol)
   Genes: vsh:BSZ05_07295

35. IMP dehydrogenase (rxn27944_c), EC 1.1.1.205
   H2O + NAD + IMP <-> NADH + H+ + XMP  (cytosol)
   Genes: hap:HAPS_0294 or pfu:PF0285

36. GMP synthase (rxn38134_c), EC 6.3.5.2
   H2O + ATP + L-Glutamine + XMP -> PPi + AMP + L-Glutamate + 3 H+ + GMP  (cytosol)
   Genes: chv:CHELV3228_0390 or lbq:CKQ53_17670

37. Xanthosine 5'-Phosphate Phosphohydrolase (rxn33762_c), EC 3.1.3.5
   H2O + XMP -> Phosphate + Xanthosine  (cytosol)
   Genes: cso:CLS_31860

38. RXN0-363 (rxn32246_c), EC 3.2.2.1, 3.2.2.8
   Xanthosine + H2O <-> XAN + D-Ribose  (cytosol)
   Genes: cen:LH86_04505 or erwi:GN242_00810

39. Xmp:Pyrophosphate Phosphoribosyltransferase (rxn33365_c), EC 2.4.2.22, 2.4.2.8
   PRPP + XAN -> PPi + H+ + XMP  (cytosol)
   Genes: bsa:Bacsa_2045 or dfi:AXF13_05495

40. 5'-AMP nucleotidase (rxn30907_c), EC 3.1.3.5, 3.1.3.99
   H2O + IMP <-> Phosphate + Inosine  (cytosol)
   Genes: cso:CLS_31860

41. N-Ribosyladenine Ribohydrolase (rxn37586_c), EC 3.2.2.1, 3.2.2.7
   Adenosine + H2O <-> Adenine + beta-D-Ribofuranose  (cytosol)
   Genes: cen:LH86_04505 or erwi:GN242_00810

42. ADENPRIBOSYLTRAN-RXN (rxn38024_c), EC 2.4.2.7, 2.4.2.8
   PRPP + Adenine -> PPi + AMP + H+  (cytosol)
   Genes: syf:Synpcc7942_2454 or ema:C1192_10275 or dfi:AXF13_05495

43. Amp Phosphoribohydrolase (rxn15018_c), EC 3.2.2.4
   H2O + AMP <-> alpha-D-Ribose 5-phosphate + Adenine  (cytosol)
   Genes: vsh:BSZ05_10015

44. GTP diphosphohydrolase (diphosphate-forming) (rxn33568_c), EC 3.6.1.19, 3.6.1.8
   H2O + GTP -> GMP + PPi + 2 H+  (cytosol)
   Genes: orb:IPMB12_09280

45. Inosine 5'-triphosphate pyrophosphohydrolase (rxn32148_c), EC 3.6.1.-, 3.6.1.19, 3.6.1.8
   ITP + H2O -> IMP + PPi + 2 H+  (cytosol)
   Genes: orb:IPMB12_09280

46. Adp-Ribose Pyrophosphatase (rxn28560_c), EC 3.6.1.-, 3.6.1.13, 3.6.1.21
   ADPribose + H2O -> AMP + 2 H+ + ribose-5-phosphate  (cytosol)
   Genes: sbl:Sbal_4188 or cov:EKO29_15250

47. APS:ATP adenylyltransferase (rxn35431_c), EC 2.7.7.53
   ATP + APS -> AppppA + Sulfate + H+  (cytosol)
   Genes: cbe:Cbei_4080 or ocn:CUC15_19120 or thm:CL1_0673

48. Bis(5'-Nucleosyl)-Tetraphosphatase (Symmetrical) (rxn35438_c), EC 3.6.1.41
   H2O + AppppA <-> 2 ADP  (cytosol)
   Genes: ern:BFV67_03300

49. ADP:ATP adenylyltransferase (rxn35428_c), EC 2.7.7.53
   ATP + ADP -> Phosphate + H+ + AppppA  (cytosol)
   Genes: cbe:Cbei_4080 or ocn:CUC15_19120 or thm:CL1_0673

50. 1-(5'-Phosphoribosyl)-5-Amino-4-Imidazolecarboxamide:Pyrophosphate Phosphoribosyltransferase (rxn03039_c), EC 2.4.2.7
   5-Amino-4-imidazolecarboxyamide + PRPP -> AICAR + PPi + H+  (cytosol)
   Genes: syf:Synpcc7942_2454 or ema:C1192_10275

51. 5'-Nucleotidase (rxn31973_c), EC 3.1.3.5
   H2O + AMP -> Phosphate + Adenosine  (cytosol)
   Genes: cso:CLS_31860

52. 2'-Deoxyadenosine 5'-monophosphate phosphohydrolase (rxn33474_c), EC 3.1.3.5
   H2O + dAMP -> Deoxyadenosine + Phosphate  (cytosol)
   Genes: cso:CLS_31860

53. Gtp Diphosphokinase (rxn33193_c), EC 2.7.6.5
   ATP + GTP <-> AMP + 2 H+ + Guanosine 5'-triphosphate,3'-diphosphate  (cytosol)
   Genes: zdf:AN401_00640 or tau:Tola_2745

54. Guanosine-5'-Triphosphate,3'-Diphosphate Pyrophosphatase (rxn33412_c), EC 3.6.1.11, 3.6.1.40
   Guanosine 5'-triphosphate,3'-diphosphate + H2O -> Guanosine 3',5'-bis(diphosphate) + Phosphate + H+  (cytosol)
   Genes: tav:G4V39_10830 or thet:F1847_00030

55. Guanosine-3',5'-bis(diphosphate) 3'-pyrophosphohydrolase (rxn33062_c), EC 3.1.7.2
   H2O + Guanosine 3',5'-bis(diphosphate) -> PPi + GDP  (cytosol)
   Genes: zdf:AN401_00640

56. Phosphoribosylaminoimidazole-Succinocarboxamide Synthetase (rxn37546_c), EC 6.3.2.6
   ATP + L-Aspartate + 5'-Phosphoribosyl-4-carboxy-5-aminoimidazole -> SAICAR + ADP + Phosphate + 2 H+  (cytosol)
   Genes: nik:F5I99_12035

57. Glutamine Ribosylpyrophosphate 5-Phosphate Amidotransferase (rxn28100_c), EC 2.4.2.14
   H2O + L-Glutamine + PRPP -> PPi + L-Glutamate + H+ + 5-Phosphoribosylamine  (cytosol)
   Genes: acav:VI35_09650

58. Phosphoribosylglycinamide Synthetase (rxn27916_c), EC 6.3.4.13
   5-Phosphoribosylamine + ATP + Glycine -> GAR + ADP + Phosphate + H+  (cytosol)
   Genes: tau:Tola_0540

59. Urate,Nadh:Oxygen Oxidoreductase (5-Hydroxyisourate Forming) (rxn16356_c), EC 1.14.13.113
   Urate + NADH + O2 + H+ -> 5-Hydroxyisourate + H2O + NAD  (cytosol)
   Genes: kgy:EHF36_08190

Genes: tau:Tola_0632, cen:LH86_04505, erwi:GN242_00810, mana:MAMMFC1_02834, gmo:NCTC11323_01506, gms:SOIL9_02260, cfm:BJL90_02685, rim:ROI_41340, spae:E2C16_07125, pow:IJ21_34980, acav:VI35_08620, gao:A2G06_08380, goh:B932_1238, art:Arth_3122, xne:XNC1_3855, rpe:RPE_1761, nja:NSJP_1464, asa:ASA_4135, plim:PHILAsVB114_01665, amed:B224_3339, tau:Tola_0603, rbm:TEF_07415, len:LEP3755_10520, cfus:CYFUS_009716, oac:Oscil6304_5106, mets:DK389_24730, arp:NIES39_E02730, tau:Tola_3126, saf:SULAZ_0115, bbay:A4V04_04070, sutk:FG381_01625, orb:IPMB12_09280, chv:CHELV3228_0390, lbq:CKQ53_17670, asr:WL1483_2251, vna:PN96_12560, sbl:Sbal_4188, cov:EKO29_15250, zdf:AN401_03640, bsa:Bacsa_2045, dfi:AXF13_05495, syf:Synpcc7942_2454, ema:C1192_10275, cbe:Cbei_4080, ocn:CUC15_19120, thm:CL1_0673, tav:G4V39_10830, thet:F1847_00030, hap:HAPS_0294, pfu:PF0285, ern:BFV67_03300, tau:Tola_0540, vsh:BSZ05_07295, nid:NPIRD3C_2038, tah:SU86_008830, ccoh:SAMEA4530647_0482, vni:VIBNI_A0199, cso:CLS_31860, zdf:AN401_00640, tau:Tola_2745, nik:F5I99_12035, acav:VI35_09650, kgy:EHF36_08190, saz:Sama_2807, vsh:BSZ05_10015, vsh:BSZ05_11935